Opt208964_1_SEED_model (binfalse/BiVeS-SBML): Glutathione metabolism
Organism: an organism or community that the file does not name
6 reactions and 12 genes.
The model file names no subsystems; reactions are grouped by the subsystem or pathway that their identifiers have in BiGG, VMH, KEGG or MetaCyc, so a group may be only a fragment of its pathway.

reaction | equation | compartment | EC | gene rule | PMID
L-Glutamate:L-cysteine gamma-ligase (ADP-forming) | ATP + L-Cysteine + L-Glutamate -> H+ + gamma-Glutamylcysteine + Phosphate + ADP | cytosol | 6.3.2.2 | 0000000.0.peg.5200 | -
gamma-L-Glutamyl-L-cysteine:glycine ligase (ADP-forming) | ATP + gamma-Glutamylcysteine + Glycine -> H+ + GSH + Phosphate + ADP | cytosol | 6.3.2.3 | 0000000.0.peg.408 | -
glutathione:NADP+ oxidoreductase | NADP + 2 GSH <-> H+ + Oxidized glutathione + NADPH | cytosol | 1.8.1.7 | 0000000.0.peg.2025 | -
glutathione hydralase (periplasmic) | GSH + H2O <-> L-Glutamate + Cys-Gly | cytosol | 3.4.11.4 | 0000000.0.peg.1339 or 0000000.0.peg.164 or 0000000.0.peg.362 | -
membrane alanyl aminopeptidase | H2O + Cys-Gly <-> L-Cysteine + Glycine | cytosol | 3.4.13.3 | 0000000.0.peg.2748 or 0000000.0.peg.3083 or 0000000.0.peg.3323 or 0000000.0.peg.3657 or 0000000.0.peg.3830 | -
Glutathione:hydrogen-peroxide oxidoreductase | 2 GSH + H2O2 -> Oxidized glutathione + 2 H2O | cytosol | 1.11.1.9 | 0000000.0.peg.1288 | -